Tyrosine metabolism in Escherichia coli PA24
Subsystem of AGORA2 Escherichia coli PA24, a genome-scale metabolic model of Escherichia coli PA24, version 2.01. It holds 5 reactions and 7 genes.

- L-Arogenate + NAD+ ⇌ CO2 + NADH + L-tyrosine in the cytosol. Arogenate dehydrogenase (NAD+) (EC 1.3.1.43), encoded by 1005499.3.3226_10_23.peg.
- S-Adenosyl-L-methionine + NADPH + L-tyrosine ⇌ 5-Deoxyadenosine + H+ + Iminoglycine + L-methionine + NADP+ + p-Cresol in the cytosol. 2-iminoacetate synthase, encoded by 1005499.3.4707.peg.
- 2-Oxoglutarate + L-tyrosine ⇌ 3-(4-hydroxyphenyl)pyruvate + L-glutamate in the cytosol. Tyrosine Transaminase (EC 2.6.1.1, 2.6.1.5, 2.6.1.57, 2.6.1.9), encoded by 1005499.3.1077_16_21.peg or 1005499.3.1077_16_21.peg or 1005499.3.1865_21.peg or 1005499.3.2556_20.peg or 1005499.3.4792_16.peg.
- NAD+ + Prephenate → 3-(4-hydroxyphenyl)pyruvate + CO2 + NADH in the cytosol. prephenate dehydrogenase (EC 1.3.1.12), encoded by 1005499.3.3226_10_23.peg.
- NADP+ + Prephenate → 3-(4-hydroxyphenyl)pyruvate + CO2 + NADPH in the cytosol. PrephenateNADP+ oxidoreductase(decarboxylating) (EC 1.3.1.13), encoded by ECPA24_RS09405.

Genes: 1005499.3.4707.peg, 1005499.3.3226_10_23.peg, ECPA24_RS09405, 1005499.3.1077_16_21.peg, 1005499.3.1865_21.peg, 1005499.3.2556_20.peg, 1005499.3.4792_16.peg